Pathway: Metabolic pathways - Taylorella equigenitalis MCE9 (part 4 of 5)
KEGG pathway teq01100
Organism: Taylorella equigenitalis MCE9 (Prokaryotes > Bacteria > Betaproteobacteria > Taylorella)
Derived from the reference map by orthology, which does not show that the pathway is active here.
Only part of this genome's gene assignments is listed here.

Thiamine salvage pathway, HMP/HET => TMP (module M00899, partly present)
(4) 4-Amino-5-hydroxymethyl-2-methylpyrimidine diphosphate + 4-Methyl-5-(2-phosphooxyethyl)thiazole <=> Thiamin monophosphate. 4-Amino-5-hydroxymethyl-2-methylpyrimidine diphosphate + 4-Methyl-5-(2-phosphooxyethyl)thiazole <=> Diphosphate + Thiamin monophosphate (R03223, EC 2.5.1.3). Catalysed by thiamine-phosphate pyrophosphorylase: TEQUI_0420.

C10-C20 isoprenoid biosynthesis, bacteria (module M00364, partly present)
(1) Dimethylallyl diphosphate + Isopentenyl diphosphate <=> Geranyl diphosphate. Dimethylallyl diphosphate + Isopentenyl diphosphate <=> Diphosphate + Geranyl diphosphate (R01658, EC 2.5.1.1). Catalysed by farnesyl diphosphate synthase: TEQUI_0085.
(2) Geranyl diphosphate + Isopentenyl diphosphate <=> trans,trans-Farnesyl diphosphate. Geranyl diphosphate + Isopentenyl diphosphate <=> Diphosphate + trans,trans-Farnesyl diphosphate (R02003, EC 2.5.1.10). Catalysed by farnesyl diphosphate synthase: TEQUI_0085.
(3) trans,trans-Farnesyl diphosphate + Isopentenyl diphosphate <=> Geranylgeranyl diphosphate. Reaction R02061.

Polyamine biosynthesis, arginine => agmatine => putrescine => spermidine (module M00133, partly present)
(1) L-Arginine <=> Agmatine. L-Arginine <=> Agmatine + CO2 (R00566, EC 4.1.1.19). Catalysed by arginine decarboxylase: TEQUI_0456.
(2) Agmatine <=> Putrescine. Reaction R01157.
(3) New starting compound: S-Adenosyl-L-methionine <=> S-Adenosylmethioninamine. Reaction R00178.
(4) S-Adenosylmethioninamine + Putrescine <=> Spermidine. S-Adenosylmethioninamine + Putrescine <=> 5'-Methylthioadenosine + Spermidine (R01920, EC 2.5.1.16). Catalysed by spermidine synthase: TEQUI_1436.

UDP-Glc biosynthesis, Glc => UDP-Glc (module M00549, partly present)
(1) alpha-D-Glucose <=> alpha-D-Glucose 6-phosphate. Reaction R01786 or R02189.
(2) alpha-D-Glucose 6-phosphate <=> D-Glucose 1-phosphate. D-Glucose 1-phosphate <=> alpha-D-Glucose 6-phosphate (R00959, EC 5.4.2.2). Catalysed by phosphomannomutase / phosphoglucomutase: TEQUI_0943.
(3) D-Glucose 1-phosphate <=> UDP-glucose. UTP + D-Glucose 1-phosphate <=> Diphosphate + UDP-glucose (R00289, EC 2.7.7.9). Catalysed by UTP--glucose-1-phosphate uridylyltransferase: TEQUI_0261.

GDP-DDmanHep biosynthesis, sedoheptulose-7P => GDP-DDmanHep (module M01028, partly present)
(1) Sedoheptulose 7-phosphate <=> D-glycero-alpha-D-manno-Heptose 7-phosphate (R09769, EC 5.3.1.28). Catalysed by D-sedoheptulose 7-phosphate isomerase: TEQUI_0845.
(2) D-glycero-alpha-D-manno-Heptose 7-phosphate <=> D-glycero-alpha-D-manno-Heptose 1,7-bisphosphate. Reaction R09770.
(3) D-glycero-alpha-D-manno-Heptose 1,7-bisphosphate <=> D-glycero-alpha-D-manno-Heptose 1-phosphate. D-glycero-alpha-D-manno-Heptose 1,7-bisphosphate + H2O <=> D-glycero-alpha-D-manno-Heptose 1-phosphate + Orthophosphate (R09771, EC 3.1.3.83). Catalysed by D-glycero-D-manno-heptose 1,7-bisphosphate phosphatase: TEQUI_0320.
(4) D-glycero-alpha-D-manno-Heptose 1-phosphate <=> GDP-D-glycero-alpha-D-manno-heptose. Reaction R09772.

Further reactions
  Palmitoyl-CoA <=> trans-Hexadec-2-enoyl-CoA. Palmitoyl-CoA + FAD <=> trans-Hexadec-2-enoyl-CoA + FADH2 (R01279, EC 1.3.8.7). Catalysed by acyl-CoA dehydrogenase: TEQUI_0592.
  Tetradecanoyl-CoA <=> trans-Tetradec-2-enoyl-CoA. Tetradecanoyl-CoA + FAD <=> trans-Tetradec-2-enoyl-CoA + FADH2 (R03990, EC 1.3.8.7). Catalysed by acyl-CoA dehydrogenase: TEQUI_0592.
  Lauroyl-CoA <=> 2-trans-Dodecenoyl-CoA. Lauroyl-CoA + FAD <=> 2-trans-Dodecenoyl-CoA + FADH2 (R03857, EC 1.3.8.7). Catalysed by acyl-CoA dehydrogenase: TEQUI_0592.
  Decanoyl-CoA <=> trans-Dec-2-enoyl-CoA. Decanoyl-CoA + FAD <=> trans-Dec-2-enoyl-CoA + FADH2 (R04754, EC 1.3.8.7). Catalysed by acyl-CoA dehydrogenase: TEQUI_0592.
  Octanoyl-CoA <=> trans-Oct-2-enoyl-CoA. Octanoyl-CoA + FAD <=> trans-Oct-2-enoyl-CoA + FADH2 (R03777, EC 1.3.8.7). Catalysed by acyl-CoA dehydrogenase: TEQUI_0592.
  Hexanoyl-CoA <=> trans-Hex-2-enoyl-CoA. Hexanoyl-CoA + FAD <=> trans-Hex-2-enoyl-CoA + FADH2 (R04751, EC 1.3.8.7). Catalysed by acyl-CoA dehydrogenase: TEQUI_0592.
  Butanoyl-CoA <=> Crotonoyl-CoA. Butanoyl-CoA + FAD <=> FADH2 + Crotonoyl-CoA (R01175, EC 1.3.8.7). Catalysed by acyl-CoA dehydrogenase: TEQUI_0592.
  (3S)-Citramalyl-CoA <=> Acetyl-CoA + Pyruvate (R00237, EC 4.1.3.25). Catalysed by (S)-citramalyl-CoA lyase: TEQUI_0589.
  Pyruvate <=> Phosphoenolpyruvate. ATP + Pyruvate + H2O <=> AMP + Phosphoenolpyruvate + Orthophosphate (R00199, EC 2.7.9.2). Catalysed by pyruvate, water dikinase: TEQUI_1418.
  2-Oxoglutarate <=> L-Glutamate. L-Glutamate + NADP+ + H2O <=> 2-Oxoglutarate + Ammonia + NADPH + H+ (R00248, EC 1.4.1.4). Catalysed by glutamate dehydrogenase (NADP+): TEQUI_0187.
  4-Methylthio-2-oxobutanoic acid <=> L-Methionine. 4-Methylthio-2-oxobutanoic acid + L-Glutamate <=> L-Methionine + 2-Oxoglutarate (R07396, EC 2.6.1.57). Catalysed by aromatic-amino-acid transaminase: TEQUI_1463.
  Geranylgeranyl diphosphate <=> Prephytoene diphosphate. 2 Geranylgeranyl diphosphate <=> Diphosphate + Prephytoene diphosphate (R02065, EC 2.5.1.32). Catalysed by 15-cis-phytoene synthase: TEQUI_1324.
  Prephytoene diphosphate <=> 15-cis-Phytoene. Prephytoene diphosphate <=> Diphosphate + 15-cis-Phytoene (R04218, EC 2.5.1.32). Catalysed by 15-cis-phytoene synthase: TEQUI_1324.
  trans-Anhydromevalonate 5-phosphate <=> Isopentenyl phosphate. trans-Anhydromevalonate 5-phosphate <=> Isopentenyl phosphate + CO2 (R12895, EC 4.1.1.126). Catalysed by flavin prenyltransferase: TEQUI_0881.
  5-Oxopentanoate <=> Glutarate. 5-Oxopentanoate + NAD+ + H2O <=> Glutarate + NADH + H+ (R02401, EC 1.2.1.20). Catalysed by succinate-semialdehyde dehydrogenase / glutarate-semialdehyde dehydrogenase: TEQUI_1442, TEQUI_1591.
  L-Lysine <=> D-Lysine (R00460, EC 5.1.1.10). Catalysed by amino-acid racemase: TEQUI_1568.
  L-Pipecolate <=> (S)-2,3,4,5-Tetrahydropyridine-2-carboxylate. (S)-2,3,4,5-Tetrahydropyridine-2-carboxylate <=> L-Pipecolate (R08414). Catalysed by L-pipecolate oxidase: TEQUI_0016.
  L-2-Aminoadipate <=> 2-Oxoadipate. L-2-Aminoadipate + 2-Oxoglutarate <=> 2-Oxoadipate + L-Glutamate (R01939, EC 2.6.1.39). Catalysed by 2-aminoadipate transaminase: TEQUI_0021.
  2-Oxoadipate <=> (R)-2-Hydroxyglutarate. 2-Oxoadipate + Oxygen <=> (R)-2-Hydroxyglutarate + CO2 (R13011, EC 1.13.11.93). Catalysed by 2-oxoadipate dioxygenase/decarboxylase: TEQUI_0022.
  5-(5-Phospho-D-ribosylaminoformimino)-1-(5-phosphoribosyl)-imidazole-4-carboxamide <=> N-(5'-Phospho-D-1'-ribulosylformimino)-5-amino-1-(5''-phospho-D-ribosyl)-4-imidazolecarboxamide (R04640, EC 5.3.1.16). Catalysed by phosphoribosylformimino-5-aminoimidazole carboxamide ribotide isomerase: TEQUI_0487.
  2-Phosphoglycolate <=> Glycolate. 2-Phosphoglycolate + H2O <=> Glycolate + Orthophosphate (R01334, EC 3.1.3.18). Catalysed by phosphoglycolate phosphatase: TEQUI_1091.
  Demethylmenaquinol <=> Menaquinol. Demethylmenaquinol + S-Adenosyl-L-methionine <=> Menaquinol + S-Adenosyl-L-homocysteine (R09736, EC 2.1.1.163). Catalysed by demethylmenaquinone methyltransferase / 2-methoxy-6-polyprenyl-1,4-benzoquinol methylase: TEQUI_0861.
  Coproporphyrin III <=> Fe-coproporphyrin III. Fe-coproporphyrin III + 2 H+ <=> Coproporphyrin III + Fe2+ (R11329, EC 4.99.1.9). Catalysed by protoporphyrin/coproporphyrin ferrochelatase: TEQUI_0212.
  Nicotinate D-ribonucleotide <=> Deamino-NAD+. ATP + Nicotinate D-ribonucleotide <=> Diphosphate + Deamino-NAD+ (R03005, EC 2.7.7.18). Catalysed by nicotinate-nucleotide adenylyltransferase: TEQUI_1132.
  Deamino-NAD+ <=> NAD+. ATP + Deamino-NAD+ + L-Glutamine + H2O <=> AMP + Diphosphate + NAD+ + L-Glutamate (R00257, EC 6.3.5.1). Catalysed by NAD+ synthase (glutamine-hydrolysing): TEQUI_1455.
  (Z)-But-2-ene-1,2,3-tricarboxylate <=> (2S,3R)-3-Hydroxybutane-1,2,3-tricarboxylate. (2S,3R)-3-Hydroxybutane-1,2,3-tricarboxylate <=> (Z)-But-2-ene-1,2,3-tricarboxylate + H2O (R04425, EC 4.2.1.99). Catalysed by aconitate hydratase 2 / 2-methylisocitrate dehydratase: TEQUI_1215.
  3-Methylbutanoyl-CoA <=> 3-Methylcrotonyl-CoA. 3-Methylbutanoyl-CoA + FAD <=> 3-Methylcrotonyl-CoA + FADH2 (R04095, EC 1.3.8.7). Catalysed by acyl-CoA dehydrogenase: TEQUI_0592.
  D-Mannose 6-phosphate <=> D-Mannose 1-phosphate (R01818, EC 5.4.2.8). Catalysed by phosphomannomutase / phosphoglucomutase: TEQUI_0943.
  Nitrite <=> Nitric oxide. Nitric oxide + H2O + Ferricytochrome c <=> Nitrite + Ferrocytochrome c + H+ (R00783, EC 1.7.2.1). Catalysed by nitrite reductase (NO-forming): TEQUI_0546.
  Nitrite <=> Nitric oxide. Nitric oxide + H2O + Oxidized azurin <=> Nitrite + Reduced azurin + H+ (R00785, EC 1.7.2.1). Catalysed by nitrite reductase (NO-forming): TEQUI_0546.
  Acetate <=> Acetyl-CoA. ATP + Acetate + CoA <=> AMP + Diphosphate + Acetyl-CoA (R00235, EC 6.2.1.1). Catalysed by acetyl-CoA synthetase: TEQUI_1181.
  IMP <=> Inosine. IMP + H2O <=> Inosine + Orthophosphate (R01126, EC 3.1.3.5). Catalysed by 5'/3'-nucleotidase: TEQUI_1554.
  AMP <=> Adenosine. AMP + H2O <=> Adenosine + Orthophosphate (R00183, EC 3.1.3.5). Catalysed by 5'/3'-nucleotidase: TEQUI_1554.
  Thiamin monophosphate <=> Thiamine. Thiamin monophosphate + H2O <=> Thiamine + Orthophosphate (R02135, EC 3.1.3.1, 3.1.3.100). Catalysed by alkaline phosphatase: TEQUI_0460; ribosome biogenesis GTPase / thiamine phosphate phosphatase: TEQUI_1500.
  L-Threonine <=> 2-Oxobutanoate. L-Threonine <=> 2-Oxobutanoate + Ammonia (R00996, EC 4.3.1.19). Catalysed by threonine dehydratase: TEQUI_0858.
  7,8-Dihydroneopterin 3'-triphosphate <=> 6-Pyruvoyltetrahydropterin. 7,8-Dihydroneopterin 3'-triphosphate <=> 6-Pyruvoyltetrahydropterin + Triphosphate (R04286, EC 4.2.3.12). Catalysed by 6-pyruvoyltetrahydropterin/6-carboxytetrahydropterin synthase: TEQUI_0871.
  Ammonia <=> L-Glutamine. ATP + L-Glutamate + Ammonia <=> ADP + Orthophosphate + L-Glutamine (R00253, EC 6.3.1.2). Catalysed by glutamine synthetase: TEQUI_0073.
  (2R)-3-Sulfolactate <=> 3-Sulfopyruvate. (2R)-3-Sulfolactate + NAD+ <=> 3-Sulfopyruvate + NADH + H+ (R07136, EC 1.1.1.37). Catalysed by malate dehydrogenase: TEQUI_1590.
  L-Arginine <=> L-Ornithine + Urea. L-Arginine + H2O <=> L-Ornithine + Urea (R00551, EC 3.5.3.1). Catalysed by arginase: TEQUI_0603.
  (R)-Pantoate + beta-Alanine <=> Pantothenate. ATP + (R)-Pantoate + beta-Alanine <=> AMP + Diphosphate + Pantothenate (R02473, EC 6.3.2.1). Catalysed by pantoate--beta-alanine ligase: TEQUI_0794.
  L-Serine <=> Pyruvate. L-Serine <=> Pyruvate + Ammonia (R00220, EC 4.3.1.19). Catalysed by threonine dehydratase: TEQUI_0858.
  8-Amino-7-(carboxyamino)nonanoate <=> Dethiobiotin. 8-Amino-7-(carboxyamino)nonanoate + ATP <=> Dethiobiotin + ADP + Orthophosphate (R12934, EC 6.3.3.3). Catalysed by dethiobiotin synthetase: TEQUI_0894.
  dTDP-glucose <=> dTDP-4-oxo-6-deoxy-D-glucose. dTDP-glucose <=> dTDP-4-oxo-6-deoxy-D-glucose + H2O (R06513, EC 4.2.1.46). Catalysed by dTDP-glucose 4,6-dehydratase: TEQUI_0691.
  CDP-4-dehydro-6-deoxy-D-glucose <=> CDP-4-dehydro-3,6-dideoxy-D-glucose. CDP-4-dehydro-3,6-dideoxy-D-glucose + NAD+ + H2O <=> CDP-4-dehydro-6-deoxy-D-glucose + NADH + H+ (R03391, EC 1.17.1.1). Catalysed by CDP-4-dehydro-6-deoxyglucose reductase, E3: TEQUI_1228.
  CDP-4-dehydro-6-deoxy-D-glucose <=> CDP-4-dehydro-3,6-dideoxy-D-glucose. CDP-4-dehydro-3,6-dideoxy-D-glucose + NADP+ + H2O <=> CDP-4-dehydro-6-deoxy-D-glucose + NADPH + H+ (R03392, EC 1.17.1.1). Catalysed by CDP-4-dehydro-6-deoxyglucose reductase, E3: TEQUI_1228.
  1D-myo-Inositol 3-phosphate <=> myo-Inositol. 1D-myo-Inositol 3-phosphate + H2O <=> myo-Inositol + Orthophosphate (R01187, EC 3.1.3.25). Catalysed by myo-inositol-1(or 4)-monophosphatase: TEQUI_1193.
  (S)-1-Pyrroline-5-carboxylate <=> L-Proline. L-Proline + NADP+ <=> (S)-1-Pyrroline-5-carboxylate + NADPH + H+ (R01251, EC 1.5.1.2). Catalysed by pyrroline-5-carboxylate reductase: TEQUI_1377.
  (S)-Malate <=> Pyruvate + CO2. (S)-Malate + NADP+ <=> Pyruvate + CO2 + NADPH + H+ (R00216, EC 1.1.1.40). Catalysed by malate dehydrogenase (oxaloacetate-decarboxylating)(NADP+): TEQUI_1308.
  1-Acyl-sn-glycerol 3-phosphate <=> Phosphatidate. Phosphatidate + CoA <=> 1-Acyl-sn-glycerol 3-phosphate + Acyl-CoA (R02241, EC 2.3.1.51). Catalysed by 1-acyl-sn-glycerol-3-phosphate acyltransferase: TEQUI_0321.
  dTDP-4-dehydro-beta-L-rhamnose <=> dTDP-L-rhamnose. dTDP-L-rhamnose + NADP+ <=> dTDP-4-dehydro-beta-L-rhamnose + NADPH + H+ (R02777, EC 1.1.1.133). Catalysed by dTDP-4-dehydrorhamnose reductase: TEQUI_1154.
  (S)-1-Pyrroline-5-carboxylate <=> L-Proline. L-Proline + NAD+ <=> (S)-1-Pyrroline-5-carboxylate + NADH + H+ (R01248, EC 1.5.1.2). Catalysed by pyrroline-5-carboxylate reductase: TEQUI_1377.
  GMP <=> Guanosine. GMP + H2O <=> Guanosine + Orthophosphate (R01227, EC 3.1.3.5). Catalysed by 5'/3'-nucleotidase: TEQUI_1554.
  UDP-N-acetyl-D-galactosamine <=> UDP-N-acetyl-D-galactosaminuronic acid. UDP-N-acetyl-D-galactosamine + 2 NAD+ + H2O <=> UDP-N-acetyl-D-galactosaminuronic acid + 2 NADH + 2 H+ (R06894, EC 1.1.1.-). Catalysed by UDP-N-acetyl-D-glucosamine/UDP-N-acetyl-D-galactosamine dehydrogenase: TEQUI_0942.
  Succinate semialdehyde <=> Succinate. Succinate semialdehyde + NAD+ + H2O <=> Succinate + NADH + H+ (R00713, EC 1.2.1.16). Catalysed by succinate-semialdehyde dehydrogenase / glutarate-semialdehyde dehydrogenase: TEQUI_1442, TEQUI_1591.
  Succinate semialdehyde <=> Succinate. Succinate semialdehyde + NADP+ + H2O <=> Succinate + NADPH + H+ (R00714, EC 1.2.1.16, 1.2.1.79). Catalysed by succinate-semialdehyde dehydrogenase / glutarate-semialdehyde dehydrogenase: TEQUI_1442, TEQUI_1591.
  Prephenate <=> L-Arogenate. Oxaloacetate + L-Arogenate <=> L-Aspartate + Prephenate (R01731, EC 2.6.1.57). Catalysed by aromatic-amino-acid transaminase: TEQUI_1463.
  Phosphatidate <=> CDP-diacylglycerol. CTP + Phosphatidate <=> Diphosphate + CDP-diacylglycerol (R01799, EC 2.7.7.41). Catalysed by phosphatidate cytidylyltransferase: TEQUI_1405.
  L-Ornithine <=> D-Ornithine (R00672, EC 5.1.1.10). Catalysed by amino-acid racemase: TEQUI_1568.
  L-Arogenate <=> L-Phenylalanine. L-Arogenate <=> L-Phenylalanine + H2O + CO2 (R00691, EC 4.2.1.51). Catalysed by chorismate mutase / prephenate dehydratase: TEQUI_1160.
  D-Glucose 1-phosphate <=> D-Glucose 6-phosphate (R08639, EC 5.4.2.2). Catalysed by phosphomannomutase / phosphoglucomutase: TEQUI_0943.
  Thiosulfate <=> Tetrathionate. 2 Thiosulfate + 2 Ferricytochrome c <=> Tetrathionate + 2 Ferrocytochrome c (R00029, EC 1.8.2.2). Catalysed by thiosulfate dehydrogenase: TEQUI_0263, TEQUI_0464.
  Ubiquinone + NADH + H+ => Ubiquinol + NAD+. Ubiquinone + NADH + H+ + 4 H+ <=> Ubiquinol + NAD+ + 4 H+ (R11945, EC 7.1.1.2). Catalysed by NADH-quinone oxidoreductase subunit A: TEQUI_1044; NADH-quinone oxidoreductase subunit B: TEQUI_1045; NADH-quinone oxidoreductase subunit C: TEQUI_1046; NADH-quinone oxidoreductase subunit D: TEQUI_1047; NADH-quinone oxidoreductase subunit E: TEQUI_1048; NADH-quinone oxidoreductase subunit F: TEQUI_1049; NADH-quinone oxidoreductase subunit G: TEQUI_1050; NADH-quinone oxidoreductase subunit H: TEQUI_1051; NADH-quinone oxidoreductase subunit I: TEQUI_1052; NADH-quinone oxidoreductase subunit J: TEQUI_1053; NADH-quinone oxidoreductase subunit K: TEQUI_1054; NADH-quinone oxidoreductase subunit L: TEQUI_1055; NADH-quinone oxidoreductase subunit M: TEQUI_1056; NADH-quinone oxidoreductase subunit N: TEQUI_1057.
  D-Ribose 5-phosphate <=> 5-Phospho-alpha-D-ribose 1-diphosphate. ATP + D-Ribose 5-phosphate <=> AMP + 5-Phospho-alpha-D-ribose 1-diphosphate (R01049, EC 2.7.6.1). Catalysed by ribose-phosphate pyrophosphokinase: TEQUI_0949.
  2-Oxoadipate <=> Glutaryl-CoA. 2-Oxoadipate + CoA + NAD+ <=> Glutaryl-CoA + CO2 + NADH + H+ (R01933, EC 1.2.1.-). Catalysed by dihydrolipoyl dehydrogenase: TEQUI_1311, TEQUI_1389; 2-oxoglutarate dehydrogenase E2 component (dihydrolipoamide succinyltransferase): TEQUI_1310.
  Malonyl-[acyl-carrier protein] + Hexadecanoyl-[acp] <=> 3-Oxostearoyl-[acp]. Hexadecanoyl-[acp] + Malonyl-[acyl-carrier protein] <=> 3-Oxostearoyl-[acp] + Acyl-carrier protein + CO2 (R07762, EC 2.3.1.179). Catalysed by 3-oxoacyl-[acyl-carrier-protein] synthase II: TEQUI_1101.
  3-Oxostearoyl-[acp] <=> (3R)-3-Hydroxyoctadecanoyl-[acyl-carrier protein]. 3-Oxostearoyl-[acp] + NADPH + H+ <=> (3R)-3-Hydroxyoctadecanoyl-[acyl-carrier protein] + NADP+ (R07763, EC 1.1.1.100). Catalysed by 3-oxoacyl-[acyl-carrier protein] reductase: TEQUI_1099.
  (3R)-3-Hydroxyoctadecanoyl-[acyl-carrier protein] <=> (2E)-Octadecenoyl-[acp]. (3R)-3-Hydroxyoctadecanoyl-[acyl-carrier protein] <=> (2E)-Octadecenoyl-[acp] + H2O (R07764, EC 2.3.1.-, 4.2.1.-). Catalysed by 3-hydroxyacyl-[acyl-carrier-protein] dehydratase: TEQUI_1411.
  (2E)-Octadecenoyl-[acp] <=> Octadecanoyl-[acyl-carrier protein]. (2E)-Octadecenoyl-[acp] + NADH + H+ <=> Octadecanoyl-[acyl-carrier protein] + NAD+ (R07765, EC 1.3.1.9). Catalysed by enoyl-[acyl-carrier protein] reductase I: TEQUI_0916.
  CoA <=> Acyl-carrier protein. CoA + Apo-[acyl-carrier protein] <=> Adenosine 3',5'-bisphosphate + Acyl-carrier protein (R01625, EC 2.7.8.7). Catalysed by holo-[acyl-carrier protein] synthase: TEQUI_1498.
  L-Glutamate <=> L-Glutamine. L-Glutamine + H2O <=> L-Glutamate + Ammonia (R00256, EC 6.3.5.5). Catalysed by carbamoyl-phosphate synthase large subunit: TEQUI_0239; carbamoyl-phosphate synthase small subunit: TEQUI_0240.
  L-Glutamate <=> D-Glutamate (R00260, EC 5.1.1.3). Catalysed by glutamate racemase: TEQUI_1268.
  L-Glutamate <=> (S)-1-Pyrroline-5-carboxylate. (S)-1-Pyrroline-5-carboxylate + NAD+ + 2 H2O <=> L-Glutamate + NADH + H+ (R00707, EC 1.2.1.88). Catalysed by RHH-type transcriptional regulator, proline utilization regulon repressor / proline dehydrogenase / delta 1-pyrroline-5-carboxylate dehydrogenase: TEQUI_0994.
  L-erythro-4-Hydroxyglutamate <=> L-1-Pyrroline-3-hydroxy-5-carboxylate. L-1-Pyrroline-3-hydroxy-5-carboxylate + NAD+ + 2 H2O <=> L-erythro-4-Hydroxyglutamate + NADH + H+ (R04444, EC 1.2.1.88). Catalysed by RHH-type transcriptional regulator, proline utilization regulon repressor / proline dehydrogenase / delta 1-pyrroline-5-carboxylate dehydrogenase: TEQUI_0994.
  L-erythro-4-Hydroxyglutamate <=> L-1-Pyrroline-3-hydroxy-5-carboxylate. L-1-Pyrroline-3-hydroxy-5-carboxylate + NADP+ + 2 H2O <=> L-erythro-4-Hydroxyglutamate + NADPH + H+ (R04445, EC 1.2.1.88). Catalysed by RHH-type transcriptional regulator, proline utilization regulon repressor / proline dehydrogenase / delta 1-pyrroline-5-carboxylate dehydrogenase: TEQUI_0994.
  L-erythro-4-Hydroxyglutamate <=> L-4-Hydroxyglutamate semialdehyde. L-erythro-4-Hydroxyglutamate + NADH + H+ <=> L-4-Hydroxyglutamate semialdehyde + NAD+ + H2O (R05051, EC 1.2.1.88). Catalysed by RHH-type transcriptional regulator, proline utilization regulon repressor / proline dehydrogenase / delta 1-pyrroline-5-carboxylate dehydrogenase: TEQUI_0994.
  (4R)-4-Hydroxy-2-oxoglutarate <=> L-erythro-4-Hydroxyglutamate. D-Aspartate + (4R)-4-Hydroxy-2-oxoglutarate <=> Oxaloacetate + L-erythro-4-Hydroxyglutamate (R05053, EC 2.6.1.21). Catalysed by D-alanine transaminase: TEQUI_0685.
  Acetate <=> Acetyl adenylate. ATP + Acetate <=> Diphosphate + Acetyl adenylate (R00316, EC 6.2.1.1). Catalysed by acetyl-CoA synthetase: TEQUI_1181.
  Acetyl adenylate <=> Acetyl-CoA. Acetyl adenylate + CoA <=> AMP + Acetyl-CoA (R00236, EC 6.2.1.1). Catalysed by acetyl-CoA synthetase: TEQUI_1181.
  Acetaldehyde <=> Acetate. Acetaldehyde + NAD+ + H2O <=> Acetate + NADH + H+ (R00710, EC 1.2.1.3). Catalysed by alcohol / (R,R)-butanediol / aldehyde dehydrogenase: TEQUI_0896.
  Pyruvate <=> Acetyl-CoA. Pyruvate + CoA + NAD+ <=> Acetyl-CoA + CO2 + NADH + H+ (R00209, EC 1.2.1.104). Catalysed by pyruvate dehydrogenase E1 component: TEQUI_1387; dihydrolipoyl dehydrogenase: TEQUI_1311, TEQUI_1389; pyruvate dehydrogenase E2 component (dihydrolipoyllysine-residue acetyltransferase): TEQUI_1388.
  Pyruvate <=> D-Alanine. D-Alanine + 2-Oxoglutarate <=> Pyruvate + D-Glutamate (R01148, EC 2.6.1.21). Catalysed by D-alanine transaminase: TEQUI_0685.
  D-Alanine <=> D-Alanyl-D-alanine. ATP + 2 D-Alanine <=> ADP + Orthophosphate + D-Alanyl-D-alanine (R01150, EC 6.3.2.4). Catalysed by D-alanine-D-alanine ligase: TEQUI_0305.
  Pyruvate <=> D-Alanine. D-Amino acid + Pyruvate <=> 2-Oxo acid + D-Alanine (R01344, EC 2.6.1.21). Catalysed by D-alanine transaminase: TEQUI_0685.
  Pyruvate <=> Mercaptopyruvate. Mercaptopyruvate + Thioredoxin <=> Hydrogen sulfide + Pyruvate + Thioredoxin disulfide (R03105, EC 2.8.1.2). Catalysed by thiosulfate/3-mercaptopyruvate sulfurtransferase: TEQUI_0092.
  L-Cysteine <=> D-Cysteine (R00903, EC 5.1.1.10). Catalysed by amino-acid racemase: TEQUI_1568.
  L-Cysteine + [Enzyme]-cysteine <=> [Enzyme]-S-sulfanylcysteine. [Enzyme]-cysteine + L-Cysteine <=> [Enzyme]-S-sulfanylcysteine + L-Alanine (R07460, EC 2.8.1.7). Catalysed by cysteine desulfurase: TEQUI_1237.
  2-Oxoglutarate <=> Succinyl-CoA. 2-Oxoglutarate + CoA + NAD+ <=> Succinyl-CoA + CO2 + NADH + H+ (R08549, EC 1.2.1.105). Catalysed by 2-oxoglutarate dehydrogenase E1 component: TEQUI_1309; dihydrolipoyl dehydrogenase: TEQUI_1311, TEQUI_1389; 2-oxoglutarate dehydrogenase E2 component (dihydrolipoamide succinyltransferase): TEQUI_1310.
  L-Glutamine <=> D-Glutamine (R00579, EC 5.1.1.10). Catalysed by amino-acid racemase: TEQUI_1568.
  (3S)-Citramalyl-CoA <=> Itaconyl-CoA. (3S)-Citramalyl-CoA <=> Itaconyl-CoA + H2O (R02491, EC 4.2.1.56). Catalysed by itaconyl-CoA hydratase / mesaconyl-C4 CoA hydratase: TEQUI_0591.
  (3S)-Citramalyl-CoA <=> (S)-2-Methylmalate. Succinyl-CoA + (S)-2-Methylmalate <=> Succinate + (3S)-Citramalyl-CoA (R03154, EC 2.8.3.22). Catalysed by itaconate CoA-transferase: TEQUI_0590.
  2-Methylpropanoyl-CoA <=> 2-Methylprop-2-enoyl-CoA. 2-Methylpropanoyl-CoA + Acceptor <=> 2-Methylprop-2-enoyl-CoA + Reduced acceptor (R02661, EC 1.3.8.7). Catalysed by acyl-CoA dehydrogenase: TEQUI_0592.
  D-Phenylalanine <=> Phenylpyruvate. D-Phenylalanine + 2-Oxoglutarate <=> Phenylpyruvate + D-Glutamate (R01582, EC 2.6.1.21). Catalysed by D-alanine transaminase: TEQUI_0685.
  3-Fumarylpyruvate <=> Fumarate + Pyruvate. 3-Fumarylpyruvate + H2O <=> Fumarate + Pyruvate (R01085, EC 3.7.1.20). Catalysed by fumarylpyruvate hydrolase: TEQUI_0816.
  Itaconate <=> Itaconyl-CoA. ATP + Itaconate + CoA <=> ADP + Orthophosphate + Itaconyl-CoA (R02404, EC 6.2.1.5). Catalysed by succinyl-CoA synthetase alpha subunit: TEQUI_1545; succinyl-CoA synthetase beta subunit: TEQUI_1546.
  Itaconate <=> Itaconyl-CoA. Succinyl-CoA + Itaconate <=> Succinate + Itaconyl-CoA (R02407, EC 2.8.3.-). Catalysed by itaconate CoA-transferase: TEQUI_0590.
  GTP <=> Guanosine 3'-diphosphate 5'-triphosphate. ATP + GTP <=> AMP + Guanosine 3'-diphosphate 5'-triphosphate (R00429, EC 2.7.6.5). Catalysed by GTP pyrophosphokinase: TEQUI_1086; GTP diphosphokinase / guanosine-3',5'-bis(diphosphate) 3'-diphosphatase: TEQUI_1316.
  Guanosine 3'-diphosphate 5'-triphosphate <=> Guanosine 3',5'-bis(diphosphate). Guanosine 3'-diphosphate 5'-triphosphate + H2O <=> Guanosine 3',5'-bis(diphosphate) + Orthophosphate (R03409, EC 3.6.1.11, 3.6.1.40). Catalysed by exopolyphosphatase / guanosine-5'-triphosphate,3'-diphosphate pyrophosphatase: TEQUI_0229.
  Guanosine 3',5'-bis(diphosphate) <=> GDP. Guanosine 3',5'-bis(diphosphate) + H2O <=> GDP + Diphosphate (R00336, EC 3.1.7.2). Catalysed by GTP diphosphokinase / guanosine-3',5'-bis(diphosphate) 3'-diphosphatase: TEQUI_1316; guanosine-3',5'-bis(diphosphate) 3'-pyrophosphohydrolase: TEQUI_0172.
  Xanthosine 5'-phosphate <=> Xanthosine. Xanthosine 5'-phosphate + H2O <=> Xanthosine + Orthophosphate (R02719, EC 3.1.3.5). Catalysed by 5'/3'-nucleotidase: TEQUI_1554.
  dGTP <=> dGMP. dGTP + H2O <=> dGMP + Diphosphate (R01855, EC 3.6.1.-). Catalysed by XTP/dITP diphosphohydrolase: TEQUI_0075.
  dGTP <=> Deoxyguanosine. dGTP + H2O <=> Deoxyguanosine + Triphosphate (R01856, EC 3.1.5.1). Catalysed by dGTPase: TEQUI_0509.
  Deoxyguanosine <=> dGMP. dGMP + H2O <=> Deoxyguanosine + Orthophosphate (R01968, EC 3.1.3.5). Catalysed by 5'/3'-nucleotidase: TEQUI_1554.
  Dihydrofolate <=> Folate. Dihydrofolate + NAD+ <=> Folate + NADH + H+ (R02235, EC 1.5.1.3). Catalysed by dihydrofolate reductase: TEQUI_0941.
  Folate <=> Tetrahydrofolate. Tetrahydrofolate + 2 NAD+ <=> Folate + 2 NADH + 2 H+ (R00937, EC 1.5.1.3). Catalysed by dihydrofolate reductase: TEQUI_0941.
  Tetrahydrofolate <=> 10-Formyltetrahydrofolate. 10-Formyltetrahydrofolate + H2O <=> Formate + Tetrahydrofolate (R00944, EC 3.5.1.10). Catalysed by formyltetrahydrofolate deformylase: TEQUI_0918.
  Folinic acid <=> 5,10-Methenyltetrahydrofolate. ATP + Folinic acid + H+ <=> ADP + Orthophosphate + 5,10-Methenyltetrahydrofolate (R02301, EC 6.3.3.2). Catalysed by 5-formyltetrahydrofolate cyclo-ligase: TEQUI_0425.
  Tetrahydrofolate <=> 10-Formyltetrahydrofolate. L-Methionyl-tRNA + 10-Formyltetrahydrofolate <=> Tetrahydrofolate + N-Formylmethionyl-tRNA (R03940, EC 2.1.2.9). Catalysed by methionyl-tRNA formyltransferase: TEQUI_0698.
  Tetrahydrofolate <=> 5,10-Methenyltetrahydrofolate. 5'-Phosphoribosylglycinamide + 5,10-Methenyltetrahydrofolate + H2O <=> 5'-Phosphoribosyl-N-formylglycinamide + Tetrahydrofolate (R04326, EC 2.1.2.2). Catalysed by phosphoribosylglycinamide formyltransferase 1: TEQUI_0050.
  Folate <=> Tetrahydrofolate. Tetrahydrofolate + 2 NADP+ <=> Folate + 2 NADPH + 2 H+ (R00940, EC 1.5.1.3). Catalysed by dihydrofolate reductase: TEQUI_0941.
  Dihydrofolate <=> Folate. Dihydrofolate + NADP+ <=> Folate + NADPH + H+ (R02236, EC 1.5.1.3). Catalysed by dihydrofolate reductase: TEQUI_0941.
  L-Methionine <=> Methanethiol. O-Acetyl-L-homoserine + Methanethiol <=> L-Methionine + Acetate (R00651, EC 2.5.1.49). Catalysed by O-acetylhomoserine (thiol)-lyase: TEQUI_1358.
  Thiosulfate <=> Sulfite. Thiosulfate + Cyanide ion <=> Sulfite + Thiocyanate (R01931, EC 2.8.1.1). Catalysed by thiosulfate/3-mercaptopyruvate sulfurtransferase: TEQUI_0092.
  P1,P4-Bis(5'-adenosyl)tetraphosphate <=> ADP. P1,P4-Bis(5'-adenosyl)tetraphosphate + H2O <=> 2 ADP (R00125, EC 3.6.1.41). Catalysed by bis(5'-nucleosyl)-tetraphosphatase (symmetrical): TEQUI_0413.
  AMP <=> Adenosine. ATP + Adenosine <=> ADP + AMP (R00185, EC 2.7.1.20). Catalysed by adenosine kinase: TEQUI_0404.
  AMP <=> Adenine. AMP + Diphosphate <=> Adenine + 5-Phospho-alpha-D-ribose 1-diphosphate (R00190, EC 2.4.2.7). Catalysed by adenine phosphoribosyltransferase: TEQUI_0857.
